Transport, ABC system in an organism or community that the file does not name
Subsystem of SRR9275185.asm1 (Gibbons-Lab/2021_microbiome_course_data), a genome-scale metabolic model of an organism or community that the file does not name. It holds 6 reactions and 9 genes.
The model file names no subsystems; reactions are grouped by the subsystem or pathway that their identifiers have in BiGG, VMH, KEGG or MetaCyc, so a group may be only a fragment of its pathway.

1. GABA transport via ABC system  periplasm (4ABUTabcpp)
   4-Aminobutanoate [periplasm] + ATP [cytosol] + H2O [cytosol] -> 4-Aminobutanoate [cytosol] + ADP [cytosol] + H+ [cytosol] + Phosphate [cytosol]
   Genes: k141_70_9

2. L Alaninylglutamate  LalaLglu  transport via ABC system  periplasm (ALAGLUabcpp)
   L-alanine-L-glutamate [periplasm] + ATP [cytosol] + H2O [cytosol] -> L-alanine-L-glutamate [cytosol] + ADP [cytosol] + H+ [cytosol] + Phosphate [cytosol]
   Genes: (k141_37_53 and k141_55_136 and k141_55_95) or (k141_37_49 and k141_37_53 and k141_55_136 and k141_55_95)

3. Beta alanyl L alanine transport via ABC system  periplasm (BLAMDabcpp)
   ATP [cytosol] + Beta Alaninamide [periplasm] + H2O [cytosol] -> ADP [cytosol] + Beta Alaninamide [cytosol] + H+ [cytosol] + Phosphate [cytosol]
   Genes: (k141_37_53 and k141_55_136 and k141_55_95) or (k141_37_49 and k141_37_53 and k141_55_136 and k141_55_95)

4. Phenylacetaldehyde transport via ABC system  periplasm (PACALtabcpp)
   ATP [cytosol] + H2O [cytosol] + Phenylacetaldehyde [periplasm] -> ADP [cytosol] + H+ [cytosol] + Phenylacetaldehyde [cytosol] + Phosphate [cytosol]
   Genes: k141_66_41

5. Phenyl ethylamine transport via ABC system  periplasm (PEAtabcpp)
   ATP [cytosol] + H2O [cytosol] + Phenethylamine [periplasm] -> ADP [cytosol] + H+ [cytosol] + Phenethylamine [cytosol] + Phosphate [cytosol]
   Genes: k141_66_41

6. Urea transport via ABC system (periplasm) (UREAabcpp)
   ATP [cytosol] + H2O [cytosol] + Urea [periplasm] -> ADP [cytosol] + H+ [cytosol] + Phosphate [cytosol] + Urea [cytosol]
   Genes: k141_28_198 and k141_28_200 and k141_28_201

Genes: k141_70_9, k141_37_53, k141_55_136, k141_55_95, k141_37_49, k141_66_41, k141_28_198, k141_28_200, k141_28_201